180_genome (pavan-kumar-s/community_modelling): glucosinolate biosynthesis from trihomomethionine
Organism: an organism or community that the file does not name
7 reactions and 5 genes.

1. L-Cysteine hydrogen-sulfide-lyase (deaminating; pyruvate-forming), EC 4.4.1.13, 4.4.1.6, 4.4.1.8
   H2O + L-Cysteine -> H+ + Pyruvate + NH3 + H2S  (cytosol)
   Genes: NODE_1_2252396_2253610 or NODE_1_9166_10353 or NODE_1_1907103_1905946 or NODE_1_1075477_1076745 or NODE_1_5647_4466

2. L-Cystine L-Cysteine-lyase (deaminating), EC 4.4.1.13, 4.4.1.6, 4.4.1.8
   H2O + L-Cystine <-> Pyruvate + NH3 + Thiocysteine  (cytosol)
   Genes: NODE_1_2252396_2253610 or NODE_1_9166_10353 or NODE_1_1907103_1905946 or NODE_1_1075477_1076745 or NODE_1_5647_4466

3. Cystathionine L-homocysteine-lyase (deaminating), EC 4.4.1.13, 4.4.1.6, 4.4.1.8
   H2O + Cystathionine -> Pyruvate + NH3 + Homocysteine  (cytosol)
   Genes: NODE_1_2252396_2253610 or NODE_1_9166_10353 or NODE_1_1907103_1905946 or NODE_1_1075477_1076745 or NODE_1_5647_4466

4. Selenocystathionine L-homocysteine-lyase (deaminating), EC 4.4.1.13, 4.4.1.6, 4.4.1.8
   H2O + Selenocystathionine -> Pyruvate + NH3 + Selenohomocysteine  (cytosol)
   Genes: NODE_1_2252396_2253610 or NODE_1_9166_10353 or NODE_1_1907103_1905946 or NODE_1_1075477_1076745 or NODE_1_5647_4466

5. S-Alkyl-L-cysteine alkylthiol-lyase (deaminating), EC 4.4.1.13, 4.4.1.6, 4.4.1.8
   H2O + H+ + S-Alkyl-L-cysteine -> Pyruvate + NH3 + Alkyl thiol  (cytosol)
   Genes: NODE_1_2252396_2253610 or NODE_1_9166_10353 or NODE_1_1907103_1905946 or NODE_1_1075477_1076745 or NODE_1_5647_4466

6. RS-CH2-CH(NH3+)COO- thiol-lyase (deaminating), EC 4.4.1.13, 4.4.1.6, 4.4.1.8
   H2O + H+ + S-Aryl-L-cysteine -> Pyruvate + NH3 + RSH  (cytosol)
   Genes: NODE_1_2252396_2253610 or NODE_1_9166_10353 or NODE_1_1907103_1905946 or NODE_1_1075477_1076745 or NODE_1_5647_4466

7. L-cystathionine L-homocysteine-lyase (deaminating; pyruvate-forming), EC 4.4.1.13, 4.4.1.6, 4.4.1.8
   H2O + (2R)-2-azaniumyl-4-{[(2R)-2-azaniumyl-2-carboxylatoethyl]sulfanyl}butanoate -> Pyruvate + NH3 + Homocysteine  (cytosol)
   Genes: NODE_1_2252396_2253610 or NODE_1_9166_10353 or NODE_1_1907103_1905946 or NODE_1_1075477_1076745 or NODE_1_5647_4466